One subsystem of AGORA2 Escherichia coli 2864350, a genome-scale metabolic model of Escherichia coli 2864350, version 2.01: 5 reactions and 8 genes.

1. Propanoate:CoA ligase (AMP-forming) irreversible
   ATP + H+ + Propionate -> Propinol adenylate + Diphosphate  (cytosol)
   Genes: WP_000078239.1 or EC2864350_RS24265

2. Propinol Adenylate:Coa Ligase (AMP-Forming) Ec:6.2.1.17 Ec:6.2.1.1
   Propinol adenylate + CoA <-> AMP + H+ + Propanoyl-CoA  (cytosol)
   Genes: WP_000078239.1 or EC2864350_RS24265
   MetaNetX MNXR5630

3. ATP:(R)-Glycerate 3-Phosphotransferase Ec:2.7.1.31
   ATP + D-glycerate -> 3-Phospho-D-glycerate + ADP + H+  (cytosol)
   Genes: (EC2864350_RS04905 or WP_000706356.1) or (WP_000789751.1 or EC2864350_RS14970 or EC2864350_RS10840)
   MetaNetX MNXR2756

4. Isocitrate:NADP+ Oxidoreductase (Decarboxylating) Ec:1.1.1.42
   Isocitrate + NADP+ <-> oxalatosuccinate(3-) + H+ + NADPH  (cytosol)
   Genes: EC2864350_RS08305
   KEGG R01899; MetaNetX MNXR105340

5. Oxalosuccinate:NADP+ Oxidoreductase (Decarboxylating) Ec:1.1.1.42
   oxalatosuccinate(3-) + H+ -> 2-Oxoglutarate + CO2  (cytosol)
   Genes: EC2864350_RS08305
   KEGG R00268; MetaNetX MNXR105305

Subsystem: Unassigned